Organism: Saccharomyces cerevisiae
Category: Metabolic

Reactions
1. Hydrogen Ion + Glycerone phosphate + NADPH => NADP + Glycerol 3-phosphate
2. (2E)-Hexadecenoyl-CoA + Glycerol 3-phosphate => Coenzyme A + 1-palmitoylglycerol 3-phosphate; catalysed by Glycerol-3-phosphate O-acyltransferase (GPT2, SCT1)
3. Palmityl-CoA + 1-palmitoylglycerol 3-phosphate => Coenzyme A + PA(15:1(11Z)/15:1(9Z)); catalysed by oleoyl-CoA: lysophosphatidate acyltransferase (LOA1, ALE1, TGL4, SLC1, TGL5)
4. Transport: PA(15:1(11Z)/15:1(9Z)) [Endoplasmic Reticulum] => PA(15:1(11Z)/15:1(9Z)) [Mitochondrial Outer Membrane]; transporter: ERMES COMPLEX (MMM1, MDM12, MDM10, MDM34)
5. Transport: PA(15:1(11Z)/15:1(9Z)) [Mitochondrial Outer Membrane] => PA(15:1(11Z)/15:1(9Z)) [Inner Membrane]; transporter: Ups1/Mdm35p heterodimer (UPS1, MDM35)
6. Cytidine triphosphate + PA(15:1(11Z)/15:1(9Z)) + Hydrogen Ion => CDP-DG(15:1(11Z)/15:1(9Z)) + Pyrophosphate; catalysed by Phosphatidate cytidylyltransferase (CDS1, TAM41); EC 2.7.7.41
7. CDP-DG(15:1(11Z)/15:1(9Z)) + Glycerol 3-phosphate => Cytidine monophosphate + Hydrogen Ion + PGP(15:1(11Z)/15:1(9Z)); catalysed by CDP-diacylglycerol--glycerol-3-phosphate 3-phosphatidyltransferase (PGS1); EC 2.7.8.5
8. Water + PGP(15:1(11Z)/15:1(9Z)) => PG(15:1(11Z)/15:1(9Z)) + Phosphate; catalysed by Phosphatidylglycerophosphatase GEP4, mitochondrial (GEP4); EC 3.1.3.27
9. PG(15:1(11Z)/15:1(9Z)) + CDP-DG(15:1(11Z)/23:1(11Z)) => Cytidine monophosphate + CL(15:1(11Z)/15:1(9Z)/15:1(11Z)/23:1(11Z)) + Hydrogen Ion; catalysed by Cardiolipin synthase (CMP-forming) (CRD1); EC 2.7.8.41
10. CL(15:1(11Z)/15:1(9Z)/15:1(11Z)/23:1(11Z)) => CL(15:1(11Z)/15:1(9Z)/15:1(11Z)/23:1(11Z)) (the change is not specified)
11. CL(15:1(11Z)/15:1(9Z)/15:1(11Z)/23:1(11Z)) => 1-MLCL(0:0/16:0/16:0/16:0); catalysed by lipase Cldp1 (CENPK1137D_3078)
12. 1-MLCL(0:0/16:0/16:0/16:0) => 2-MLCL(16:0/16:0/16:0/0:0)
13. 2-MLCL(16:0/16:0/16:0/0:0) => 2-MLCL(16:0/16:0/16:0/0:0) (the change is not specified)
14. 2-MLCL(16:0/16:0/16:0/0:0) => CL(15:1(11Z)/15:1(9Z)/15:1(11Z)/23:1(11Z)); catalysed by transacylase Taz1p (CENPK1137D_1833)

Proteins
Glycerol-3-phosphate O-acyltransferase 2 (GPT2, P36148); Glycerol-3-phosphate O-acyltransferase 1 (SCT1, P32784); acyl-CoA:lyso-phospholipid acyltransferase (ALE1, Q08548); Probable 1-acyl-sn-glycerol-3-phosphate acyltransferase (SLC1, P33333); Lipase 4 (TGL4, P36165); Lysophosphatidic acid:oleoyl-CoA acyltransferase 1 (LOA1, Q06508); Lipase 5 (TGL5, Q12043); CDP-diacylglycerol--glycerol-3-phosphate 3-phosphatidyltransferase (PGS1, P25578); Phosphatidate cytidylyltransferase, mitochondrial (TAM41, P53230); Phosphatidylglycerophosphatase GEP4, mitochondrial (GEP4, P38812); Protein UPS1, mitochondrial (UPS1, Q05776); Mitochondrial distribution and morphology protein 34 (MDM34, P53083); Phosphatidate cytidylyltransferase (CDS1, P38221); Mitochondrial distribution and morphology protein 35 (MDM35, O60200); Maintenance of mitochondrial morphology protein 1 (MMM1, P41800); Mitochondrial distribution and morphology protein 10 (MDM10, P18409); Mitochondrial distribution and morphology protein 12 (MDM12, Q92328); Cardiolipin synthase (CMP-forming) (CRD1, Q07560); lipase Cldp1 (CENPK1137D_3078, N1P9W4); transacylase Taz1p (CENPK1137D_1833, N1NWI7)

Metabolites
(2E)-Hexadecenoyl-CoA; 1-MLCL(0:0/16:0/16:0/16:0); 1-palmitoylglycerol 3-phosphate; 2-MLCL(16:0/16:0/16:0/0:0); CDP-DG(15:1(11Z)/15:1(9Z)); CDP-DG(15:1(11Z)/23:1(11Z)); CL(15:1(11Z)/15:1(9Z)/15:1(11Z)/23:1(11Z)); Coenzyme A; Cytidine monophosphate; Cytidine triphosphate; Glycerol 3-phosphate; Glycerone phosphate; Hydrogen Ion; NADP; NADPH; PA(15:1(11Z)/15:1(9Z)); PG(15:1(11Z)/15:1(9Z)); PGP(15:1(11Z)/15:1(9Z)); Palmityl-CoA; Phosphate; Pyrophosphate; Water

Description
The biosynthesis of cardiolipin (CL) begins in the endoplasmic reticulum. Glycerone phosphate interacts with an NADPH resulting in the release of NADP and glycerol 3-phosphate. Glycerol 3-phosphate reacts with glycerol-3-phosphate O-acyltransferase resulting in the release of 1-acyl-sn-glycerol 3-phosphate (lysophosphatidic acid or LysoPA). The resulting compound reacts with an acyl-CoA via lysophosphatidate acyltransferase, resulting in the release of a phosphatidic acid (PA or 1,2-diacyl-sn-glycerol 3-phosphate). Phosphatidic acid is transported to the mitochondrial outer membrane. Once in, it gets transported into the mitochondrial inner membrane. The phosphatidic acid reacts with cytidine triphosphate through a phosphatidate cytidyltransferase resulting in the release of a CDP-diacylglycerol (CDP-DG). The resulting compound reacts with a glycerol 3-phosphate through a CDP-diacylglycerol-glycerol-3-phosphate 3-phosphatidyltransferase resulting in the release of cytidine monophosphate and phosphatidylglycerophosphate (PGP). PGP reacts with phosphatidylglycerophosphatase GEP4 resulting in the release of phosphatidylglycerol (PG). PG reacts with a CDP-DG through a cardiolipin synthase resulting in the release of CL and cytidine monophosphate. Cardiolipin remodelling begins with the removal of an acyl chain to form 1-monolysocardiolipin (1-MLCL) via the lipase Cld1p. This is followed by the enzyme Taz1p transferring an acyl chain from a phospholipid (e.g. phosphatidylcholine) to reform cardiolipin.

Pathway: Cardiolipin Biosynthesis CL(15:1(11Z)/15:1(9Z)/15:1(11Z)/23:1(11Z)) (SMP0011056, PW011914)